Cardiolipin Biosynthesis CL(15:0cyclo/12:0(3-OH)/15:0cyclo/12:0(3-OH)) (SMP0668846)

Organism: Escherichia coli (strain SMS-3-5 / SECEC)
Category: Metabolite Pathway / Metabolic
Propagated by homology from SMP0631178

Description
Phospholipids are membrane components in E. coli. The major phospholipids of E. coli are phosphatidylethanolamine, phosphatidylglycerol, and cardiolipin. All phospholipids contain sn-glycerol-3-phosphate esterified with fatty acids at the sn-1 and sn-2 positions. The reaction starts from a glycerone phosphate (dihydroxyacetone phosphate) produced in glycolysis. The glycerone phosphate is transformed into an sn-glycerol 3-phosphate (glycerol 3 phosphate) by NADPH-driven glycerol-3-phosphate dehydrogenase. sn-Glycerol 3-phosphate is transformed to a 1-acyl-sn-glycerol 3-phosphate (lysophosphatidic acid). This can be achieved by an sn-glycerol-3-phosphate acyltransferase that interacts either with a long-chain acyl-CoA or with an acyl-[acp]. The 1-acyl-sn-glycerol 3-phosphate is transformed into a 1,2-diacyl-sn-glycerol 3-phosphate (phosphatidic acid) through a 1-acylglycerol-3-phosphate O-acyltransferase. This compound is then converted into a CPD-diacylglycerol through a CTP phosphatidate cytididyltransferase. CPD-diacylglycerol can be transformed either into an L-1-phosphatidylserine or an L-1-phosphatidylglycerol-phosphate through a phosphatidylserine synthase or a phosphatidylglycerophosphate synthase, respectively. The L-1-phosphatidylserine transforms into L-1-phosphatidylethanolamine through a phosphatidylserine decarboxylase. On the other hand, L-1-phosphatidylglycerol-phosphate gets transformed into an L-1-phosphatidyl-glycerol through a phosphatidylglycerophosphatase. These 2 products combine to produce a cardiolipin and an ethanolamine. The L-1 phosphatidyl-glycerol can also interact with cardiolipin synthase resulting in a glycerol and a cardiolipin.

References
PMID 18708504